One subsystem of reduced_model_S7 (LewisLabUCSD/iCHO3K), a genome-scale metabolic model of an organism or community that the file does not name: 27 reactions and 60 genes.

1. dolichyl-beta-D-mannosyl-phosphate:protein-serine O-D-mannosyltransferase
   dolichyl phosphate d-mannose + protein-linked serine or threonine residue (o-glycosylation site) → proton + dolichyl phosphate(2-) + mser  (endoplasmic reticulum)
   Genes: Pomt1 and Pomt2

2. mser transport
   mser [endoplasmic reticulum] → mser [Golgi apparatus]
   Genes: Sar1b or (Sar1a and Sec13 and Sec31a) or (Sec31b and Sec23a) or (Sec23b and Sec24c) or Sec24a or Sec24b or Sec24d

3. protein O-linked mannose N-acetylglucosaminyltransferase
   udp-n-acetyl-d-glucosamine + mser → udp c9h11n2o12p2 + nmser  (Golgi apparatus)
   Genes: Pomgnt1

4. UDP-galactose:N-acetyl-beta-D-glucosaminylglycopeptide beta-1,4-galactosyltransferase
   udpgalactose + nmser → udp c9h11n2o12p2 + (gal)1 (glcnac)1 (man)1 (ser/thr)1  (Golgi apparatus)
   Genes: B4galt1 or B4galt3 or B4galt2 or B4galt5

5. protein O-mannose beta-1,4-N-acetylglucosaminyltransferase
   udp-n-acetyl-d-glucosamine + mser → udp c9h11n2o12p2 + n(m)ser  (endoplasmic reticulum)
   Genes: Pomgnt2

6. protein O-mannose beta-1,3-N-acetylgalactosaminyltransferase
   n(m)ser + udp-n-acetyl-d-galactosamine(2-) → udp c9h11n2o12p2 + (galnac)1 (glcnac)1 (man)1 (ser/thr)1  (endoplasmic reticulum)
   Genes: B3galnt2

7. protein-O-mannose kinase
   (galnac)1 (glcnac)1 (man)1 (ser/thr)1 + atp c10h12n5o13p3 → adp c10h12n5o10p2 + (galnac)1 (glcnac)1 (man)1 (ser/thr)1-Phosphate  (endoplasmic reticulum)
   Genes: Pomk

8. GDP-Fucose Protein O-Fucosyltransferase
   protein-linked serine or threonine residue (o-glycosylation site) + gdp-l-fucose → proton + fucosyl-polypeptide + GDP  (endoplasmic reticulum)
   Genes: Pofut1 or Pofut2

9. fser transport
   fucosyl-polypeptide [endoplasmic reticulum] → fucosyl-polypeptide [Golgi apparatus]

10. UDP-D-GlcNAc:O-L-fucosylpeptide 3-beta-N-acetyl-D-glucosaminyltransferase
   udp-n-acetyl-d-glucosamine + fucosyl-polypeptide → proton + udp c9h11n2o12p2 + n-acetylglucosaminyl, fucosyl-polypeptide  (Golgi apparatus)
   Genes: Lfng or Mfng or Rfng

11. UDP-galactose:N-acetyl-beta-D-glucosaminylglycopeptide beta-1,4-galactosyltransferase
   udpgalactose + n-acetylglucosaminyl, fucosyl-polypeptide → proton + udp c9h11n2o12p2 + galactosyl, n-acetylglucosaminyl, fucosyl-polypeptide  (Golgi apparatus)
   Genes: B4galt1 or B4galt3 or B4galt2 or B4galt5

12. UDP-glucose:O-linked fucose beta-1,3-glucosyltransferase
   fucosyl-polypeptide + udpglucose → proton + udp c9h11n2o12p2 + glucosyl, fucosyl-polypeptide  (endoplasmic reticulum)
   Genes: B3glct

13. UDP-galactose:N-acetyl-beta-D-glucosaminylglycopeptide beta-1,4-galactosyltransferase
   udpgalactose + n2mser → udp c9h11n2o12p2 + (gal)2 (glcnac)2 (man)1 (ser/thr)1  (Golgi apparatus)
   Genes: B4galt1 or B4galt3 or B4galt2 or B4galt5

14. protein O-glucosyltransferase
   protein-linked serine or threonine residue (o-glycosylation site) + udpglucose → udp c9h11n2o12p2 + [protein]-3-o-(beta-d-xylosyl)-l-serine  (endoplasmic reticulum)
   Genes: Poglut1 or Xylt1 or Xylt2

15. UDP-xylose:glucoside alpha-1,3-xylosyltransferase
   [protein]-3-o-(beta-d-xylosyl)-l-serine + udp-d-xylose → udp c9h11n2o12p2 + xylalpha(1-3)glcbeta-ser53-egf-like domain of bovine factor ix(45-87)  (endoplasmic reticulum)
   Genes: Gxylt1 or Gxylt2

16. D-Ribitol-5-Phosphate Cytidylyltransferase
   proton + ctp c9h12n3o14p3 + d-ribitol 5-phosphate → diphosphate + cdp-ribitol  (cytosol)
   Genes: Crppa

17. Core 2 acetylglucosaminyltransferase, Golgi apparatus, EC 2.4.1.102
   udp-n-acetyl-d-glucosamine + t antigen (core 1) → proton + udp c9h11n2o12p2 + core2 g  (Golgi apparatus)
   Genes: Gcnt1 or Gcnt3 or Gcnt4

18. Core 3 beta-GlcNAc-transferase, Golgi apparatus, EC 2.4.1.147
   udp-n-acetyl-d-glucosamine + tn antigen g → proton + udp c9h11n2o12p2 + core3 g  (Golgi apparatus)
   Genes: B3gnt6

19. Core 4 beta6-GalNAc-transferase, Golgi apparatus, EC 2.4.1.148
   udp-n-acetyl-d-glucosamine + core3 g → proton + udp c9h11n2o12p2 + core4 g  (Golgi apparatus)
   Genes: Gcnt3

20. Core 6 beta-GlcNAc-transferase A, Golgi apparatus
   udp-n-acetyl-d-glucosamine + tn antigen g → proton + udp c9h11n2o12p2 + core6 g  (Golgi apparatus)
   Genes: Gcnt1

21. N-acetylgalactosamine 4-beta-galactosyltransferase, Golgi apparatus
   udpgalactose + core6 g → proton + udp c9h11n2o12p2 + f1alpha  (Golgi apparatus)
   Genes: B4galt5

22. GalNAc transferase, Golgi apparatus
   udp-n-acetyl-d-galactosamine + protein-linked serine or threonine residue (o-glycosylation site) → proton + udp c9h11n2o12p2 + tn antigen g  (Golgi apparatus)
   Genes: Galnt6 or Galnt1 or Galnt2 or Galnt13 or Galnt8 or Galnt7 or Galnt15 or Galnt3 or Galnt9 or Galnt10 or Galnt5 or Galnt11 or Galnt12 or LOC100765247 or Galnt14 or Galnt18 or Galnt16 or Galnt17 or Galntl6

23. Beta-1, 3-Galactosyl-O-Glycosyl-Glycoprotein Beta-1, 6-N-Acetylglucosaminyltransferase
   udp-n-acetyl-d-glucosamine + tn antigen g → udp c9h11n2o12p2 + (galnac)1 (glcnac)1 (ser/thr)1  (Golgi apparatus)
   Genes: Gcnt3 or Gcnt4 or Gcnt1

24. HMR 7181
   udpgalactose + (galnac)1 (glcnac)1 (ser/thr)1 → udp c9h11n2o12p2 + (gal)1 (galnac)1 (glcnac)1 (ser/thr)1  (Golgi apparatus)
   Genes: B4galt5

25. N-acetylgalactosamine 3-beta-galactosyltransferase, Golgi apparatus, EC 2.4.1.122
   udpgalactose + tn antigen g → proton + udp c9h11n2o12p2 + t antigen (core 1)  (Golgi apparatus)
   Genes: C1galt1

26. GlcNAc transferase, Golgi apparatus
   udp-n-acetyl-d-glucosamine + protein-linked serine or threonine residue (o-glycosylation site) → proton + udp c9h11n2o12p2 + bigg id not found in bigg  (Golgi apparatus)
   Genes: Eogt or Ogt

27. O-GlcNAcase
   h2o + bigg id not found in bigg → protein-linked serine or threonine residue (o-glycosylation site) + n-acetyl-d-glucosamine  (Golgi apparatus)
   Genes: Oga

Genes: Gcnt1, Gcnt3, Gcnt4, B3gnt6, Galnt6, Galnt1, Galnt2, Galnt13, Galnt8, Galnt7, Galnt15, Galnt3, Galnt9, Galnt10, Galnt5, Galnt11, Galnt12, LOC100765247, Galnt14, Galnt18, Galnt16, Galnt17, Galntl6, B4galt5, C1galt1, Pomt1, Pomt2, Pofut1, Pofut2, Eogt, Ogt, B4galt1, B4galt3, B4galt2, Gxylt1, Gxylt2, Sar1b, Sar1a, Sec13, Sec31a, Sec31b, Sec23a, Sec23b, Sec24c, Sec24a, Sec24b, Sec24d, Lfng, Mfng, Rfng, Oga, Poglut1, Xylt1, Xylt2, B3galnt2, Pomgnt1, Pomgnt2, Pomk, Crppa, B3glct

Subsystem: O-GLYCAN SYNTHESIS